Galactose metabolism in Escherichia coli KTE217
Subsystem of AGORA2 Escherichia coli KTE217, a genome-scale metabolic model of Escherichia coli KTE217, version 2.01. It holds 15 reactions and 25 genes.

- 6-Phospho-D-galactose <=> D-Tagatose 6-phosphate in the cytosol. galactose-6-phosphate isomerase (EC 5.3.1.26), encoded by WP_000151734.1 or A179_RS19195.
- Galactitol 1-phosphate + Nicotinamide adenine dinucleotide <=> proton + Nicotinamide adenine dinucleotide - reduced + D-Tagatose 6-phosphate in the cytosol. Galactitol-1-phosphate dehydrogenase (EC 1.1.1.251), encoded by (A179_RS08805 or WP_000844234.1) or (A179_RS08805 or WP_000844234.1).
- D-Galactonate => 2-Dehydro-3-deoxy-D-galactonate + Water in the cytosol. galactonate dehydratase (EC 4.2.1.6), encoded by A179_RS00355 or A179_RS00355.
- 2-Dehydro-3-deoxy-D-galactonate + ATP => 2-Dehydro-3-deoxy-D-galactonate 6-phosphate + ADP + proton in the cytosol. 2-dehydro-3-deoxygalactonokinase (EC 2.7.1.58), encoded by WP_001525972.1 or A179_RS00345 or A179_RS22460.
- 2-Dehydro-3-deoxy-D-galactonate 6-phosphate <=> Glyceraldehyde 3-phosphate + Pyruvate in the cytosol. 2-dehydro-3-deoxy-6-phosphogalactonate aldolase (EC 4.1.2.21), encoded by (A179_RS00350 or A179_RS22465) or A179_RS03595.
- D-Tagatose 1,6-biphosphate <=> Dihydroxyacetone phosphate + Glyceraldehyde 3-phosphate in the cytosol. Tagatose-bisphosphate aldolase (EC 4.1.2.40), encoded by A179_RS03235.
- Galactitol 1-phosphate + Nicotinamide adenine dinucleotide <=> L-Tagatose 6-phosphate + Nicotinamide adenine dinucleotide - reduced in the cytosol. galactitol-1-phosphate:NAD+ oxidoreductase, encoded by A179_RS08805 or WP_000844234.1.
- 3-Ketolactose + Water <=> 3-Keto-beta-D-galactose + beta D-glucose in the cytosol. 3-Ketolactose galactohydrolase, encoded by A179_RS16970 or WP_001524144.1.
- Water + Lactose => D-Galactose + D-glucose in the cytosol. b-galactosidase (EC 3.2.1.23), encoded by (WP_001524144.1 or A179_RS16970) or (WP_001524144.1 or A179_RS16970).
- ATP + D-Galactose => ADP + D-galactopyranose 1-phosphate + proton in the cytosol. Galactokinase (EC 2.7.1.6), encoded by A179_RS15300 or WP_001524328.1.
- D-galactopyranose 1-phosphate + proton + UTP <=> Diphosphate + UDP-D-galactose(2-) in the cytosol. Galactose-1-Phosphate Uridylyltransferase (EC 2.7.7.10, 2.7.7.64), encoded by WP_000191512.1 or A179_RS15295.
- UDPglucose <=> UDP-D-galactose(2-) in the cytosol. UDPglucose 4-Epimerase (EC 5.1.3.2), encoded by A179_RS15290 or WP_001265440.1.
- D-galactopyranose 1-phosphate + UDPglucose <=> D-Glucose 1-phosphate + UDP-D-galactose(2-) in the cytosol. UDPglucose-Hexose-1-Phosphate Uridylyltransferase (EC 2.7.7.12), no gene assigned.
- D-Glucose 1-phosphate + proton + UTP <=> Diphosphate + UDPglucose in the cytosol. UTP-Glucose-1-Phosphate Uridylyltransferase (EC 2.7.7.9), encoded by A179_RS09015 or A179_RS12610 or WP_000718995.1 or WP_000183060.1.
- 1,4-Lactone + Water <=> 4-Hydroxyacid + proton in the cytosol. 1,4-Lactone hydroxyacylhydrolase, encoded by WP_000635528.1.